# Biosynthesis of secondary metabolites - Verticillium dahliae (part 3 of 3)
KEGG pathway vda01110
Organism: Verticillium dahliae (Eukaryotes > Fungi > Ascomycetes > Sordariomycetes)
Genes are placed on KEGG's reference pathway by orthology. The organism may not use every step.

Further reactions:
sn-Glycerol 3-phosphate <=> Glycerone phosphate. sn-Glycerol 3-phosphate + NAD+ <=> Glycerone phosphate + NADH + H+ (R00842, EC 1.1.1.8). Catalysed by glycerol-3-phosphate dehydrogenase (NAD+): VDAG_10381.
sn-Glycerol 3-phosphate <=> Glycerone phosphate. sn-Glycerol 3-phosphate + FAD <=> Glycerone phosphate + FADH2 (R00848, EC 1.1.5.3). Catalysed by glycerol-3-phosphate dehydrogenase: VDAG_07740.
sn-Glycerol 3-phosphate <=> 1-Acyl-sn-glycerol 3-phosphate. sn-Glycerol 3-phosphate + Acyl-CoA <=> 1-Acyl-sn-glycerol 3-phosphate + CoA (R00851, EC 2.3.1.15). Catalysed by glycerol-3-phosphate O-acyltransferase / dihydroxyacetone phosphate acyltransferase: VDAG_01540.
D-Ribulose 5-phosphate <=> D-Xylulose 5-phosphate (R01529, EC 5.1.3.1). Catalysed by ribulose-phosphate 3-epimerase: VDAG_08773.
4-Hydroxy-3-polyprenylbenzoate <=> 3,4-Dihydroxy-5-polyprenylbenzoate. 4-Hydroxy-3-polyprenylbenzoate + 2 Reduced [2Fe-2S] ferredoxin + Oxygen + 2 H+ <=> 3,4-Dihydroxy-5-polyprenylbenzoate + 2 Oxidized [2Fe-2S] ferredoxin + H2O (R08770, EC 1.14.15.45). Catalysed by 4-hydroxy-3-polyprenylbenzoate 5-hydroxylase / 2-methoxy-6-polyprenylphenol 4-hydroxylase: VDAG_04248.
3,4-Dihydroxy-5-polyprenylbenzoate <=> 3-Methoxy-4-hydroxy-5-polyprenylbenzoate. 3,4-Dihydroxy-5-polyprenylbenzoate + S-Adenosyl-L-methionine <=> 3-Methoxy-4-hydroxy-5-polyprenylbenzoate + S-Adenosyl-L-homocysteine (R08771, EC 2.1.1.114). Catalysed by polyprenyldihydroxybenzoate methyltransferase / 3-demethylubiquinol 3-O-methyltransferase: VDAG_01563.
3-Methoxy-4-hydroxy-5-polyprenylbenzoate <=> 2-Polyprenyl-6-methoxyphenol. 3-Methoxy-4-hydroxy-5-polyprenylbenzoate <=> 2-Polyprenyl-6-methoxyphenol + CO2 (R08772, EC 4.1.1.130). Catalysed by 4-hydroxy-3-methoxy-5-polyprenylbenzoate decarboxylase: VDAG_02483.
2-Polyprenyl-6-methoxyphenol <=> 2-Polyprenyl-6-methoxy-1,4-benzoquinone. 2-Polyprenyl-6-methoxyphenol + Oxygen <=> 2-Polyprenyl-6-methoxy-1,4-benzoquinone + H2O (R08773, EC 1.14.13.-). Catalysed by 4-hydroxy-3-polyprenylbenzoate 5-hydroxylase / 2-methoxy-6-polyprenylphenol 4-hydroxylase: VDAG_04248.
2-Polyprenyl-6-methoxy-1,4-benzoquinone <=> 2-Polyprenyl-3-methyl-6-methoxy-1,4-benzoquinone. 2-Polyprenyl-6-methoxy-1,4-benzoquinone + S-Adenosyl-L-methionine <=> 2-Polyprenyl-3-methyl-6-methoxy-1,4-benzoquinone + S-Adenosyl-L-homocysteine (R08774). Catalysed by 2-methoxy-6-polyprenyl-1,4-benzoquinol methylase: VDAG_05480.
2-Polyprenyl-3-methyl-5-hydroxy-6-methoxy-1,4-benzoquinone <=> Ubiquinone. 2-Polyprenyl-3-methyl-5-hydroxy-6-methoxy-1,4-benzoquinone + S-Adenosyl-L-methionine <=> Ubiquinone + S-Adenosyl-L-homocysteine (R08781, EC 2.1.1.64). Catalysed by polyprenyldihydroxybenzoate methyltransferase / 3-demethylubiquinol 3-O-methyltransferase: VDAG_01563.
2-Polyprenyl-3-methyl-6-methoxy-1,4-benzoquinone <=> 2-Polyprenyl-3-methyl-5-hydroxy-6-methoxy-1,4-benzoquinone. 2-Polyprenyl-3-methyl-6-methoxy-1,4-benzoquinone + NADH + Oxygen <=> 2-Polyprenyl-3-methyl-5-hydroxy-6-methoxy-1,4-benzoquinone + NAD+ + H2O (R13408, EC 1.14.13.253). Catalysed by 3-demethoxyubiquinone 3-hydroxylase (NADH): VDAG_01825.
D-Fructose 1,6-bisphosphate <=> Glycerone phosphate + D-Glyceraldehyde 3-phosphate (R01068, EC 4.1.2.13). Catalysed by fructose-bisphosphate aldolase, class II: VDAG_07429, VDAG_07560.
D-Glyceraldehyde 3-phosphate <=> Glycerone phosphate (R01015, EC 5.3.1.1). Catalysed by triosephosphate isomerase (TIM): VDAG_05891, VDAG_09332.
D-Glyceraldehyde 3-phosphate <=> 3-Phospho-D-glyceroyl phosphate. D-Glyceraldehyde 3-phosphate + Orthophosphate + NAD+ <=> 3-Phospho-D-glyceroyl phosphate + NADH + H+ (R01061, EC 1.2.1.12). Catalysed by glyceraldehyde 3-phosphate dehydrogenase (phosphorylating): VDAG_08916.
D-Glyceraldehyde 3-phosphate + D-Fructose 6-phosphate <=> D-Erythrose 4-phosphate + D-Xylulose 5-phosphate. D-Fructose 6-phosphate + D-Glyceraldehyde 3-phosphate <=> D-Erythrose 4-phosphate + D-Xylulose 5-phosphate (R01067, EC 2.2.1.1). Catalysed by transketolase: VDAG_00251.
D-Glyceraldehyde 3-phosphate + Sedoheptulose 7-phosphate <=> D-Xylulose 5-phosphate + D-Ribose 5-phosphate. Sedoheptulose 7-phosphate + D-Glyceraldehyde 3-phosphate <=> D-Ribose 5-phosphate + D-Xylulose 5-phosphate (R01641, EC 2.2.1.1). Catalysed by transketolase: VDAG_00251.
D-Ribose 5-phosphate <=> 5-Phospho-alpha-D-ribose 1-diphosphate. ATP + D-Ribose 5-phosphate <=> AMP + 5-Phospho-alpha-D-ribose 1-diphosphate (R01049, EC 2.7.6.1). Catalysed by ribose-phosphate pyrophosphokinase: VDAG_02939, VDAG_08430, VDAG_08878, VDAG_10128.
D-Ribose 5-phosphate <=> D-Ribulose 5-phosphate (R01056, EC 5.3.1.6). Catalysed by ribose 5-phosphate isomerase A: VDAG_08063.
D-Glyceraldehyde 3-phosphate + Sedoheptulose 7-phosphate <=> D-Erythrose 4-phosphate + D-Fructose 6-phosphate. Sedoheptulose 7-phosphate + D-Glyceraldehyde 3-phosphate <=> D-Erythrose 4-phosphate + D-Fructose 6-phosphate (R08575, EC 2.2.1.2). Catalysed by transaldolase: VDAG_02628, VDAG_04527.
D-Fructose 6-phosphate <=> D-Fructose 1,6-bisphosphate. D-Fructose 1,6-bisphosphate + H2O <=> D-Fructose 6-phosphate + Orthophosphate (R00762, EC 3.1.3.11). Catalysed by fructose-1,6-bisphosphatase I: VDAG_10101.
L-2-Aminoadipate <=> 2-Oxoadipate. L-2-Aminoadipate + 2-Oxoglutarate <=> 2-Oxoadipate + L-Glutamate (R01939, EC 2.6.1.39). Catalysed by aromatic amino acid aminotransferase I / 2-aminoadipate transaminase: VDAG_04481.
2-Oxoadipate <=> Glutaryl-CoA. 2-Oxoadipate + CoA + NAD+ <=> Glutaryl-CoA + CO2 + NADH + H+ (R01933, EC 1.2.1.-). Catalysed by dihydrolipoyl dehydrogenase: VDAG_09433; 2-oxoglutarate dehydrogenase E2 component (dihydrolipoamide succinyltransferase): VDAG_08861.
Glutaryl-CoA <=> Crotonoyl-CoA. Glutaryl-CoA + Electron-transferring flavoprotein <=> Crotonoyl-CoA + Reduced electron-transferring flavoprotein + CO2 (R02488, EC 1.3.8.6). Catalysed by glutaryl-CoA dehydrogenase: VDAG_09932.
L-2-Aminoadipate <=> L-2-Aminoadipate adenylate. L-2-Aminoadipate + ATP <=> L-2-Aminoadipate adenylate + Diphosphate (R03098, EC 1.2.1.95). Catalysed by L-2-aminoadipate reductase: VDAG_07112.
L-2-Aminoadipate adenylate <=> alpha-Aminoadipoyl-S-acyl enzyme. L-2-Aminoadipate adenylate + Holo-Lys2 <=> alpha-Aminoadipoyl-S-acyl enzyme + AMP (R04863, EC 1.2.1.95). Catalysed by L-2-aminoadipate reductase: VDAG_07112.
alpha-Aminoadipoyl-S-acyl enzyme <=> L-2-Aminoadipate 6-semialdehyde. alpha-Aminoadipoyl-S-acyl enzyme + NADPH + H+ <=> L-2-Aminoadipate 6-semialdehyde + Holo-Lys2 + NADP+ (R04390, EC 1.2.1.95). Catalysed by L-2-aminoadipate reductase: VDAG_07112.
N6-(L-1,3-Dicarboxypropyl)-L-lysine <=> L-Lysine. N6-(L-1,3-Dicarboxypropyl)-L-lysine + NAD+ + H2O <=> L-Lysine + 2-Oxoglutarate + NADH + H+ (R00715, EC 1.5.1.7). Catalysed by saccharopine dehydrogenase (NAD+, L-lysine forming): VDAG_06069.
L-2-Aminoadipate 6-semialdehyde <=> N6-(L-1,3-Dicarboxypropyl)-L-lysine. N6-(L-1,3-Dicarboxypropyl)-L-lysine + NADP+ + H2O <=> L-Glutamate + L-2-Aminoadipate 6-semialdehyde + NADPH + H+ (R02315, EC 1.5.1.10). Catalysed by saccharopine dehydrogenase (NADP+, L-glutamate forming): VDAG_01433.
Cephalosporin C <=> (7R)-7-(5-Carboxy-5-oxopentanoyl)aminocephalosporinate. Cephalosporin C + H2O + Oxygen <=> (7R)-7-(5-Carboxy-5-oxopentanoyl)aminocephalosporinate + Ammonia + Hydrogen peroxide (R07400, EC 1.4.3.3). Catalysed by D-amino-acid oxidase: VDAG_02236, VDAG_09915.
S-Adenosyl-L-methionine <=> S-Adenosylmethioninamine. S-Adenosyl-L-methionine + H+ <=> S-Adenosylmethioninamine + CO2 (R00178, EC 4.1.1.50). Catalysed by S-adenosylmethionine decarboxylase: VDAG_04972.
L-Arginine <=> Urea + L-Ornithine. L-Arginine + H2O <=> L-Ornithine + Urea (R00551, EC 3.5.3.1). Catalysed by arginase: VDAG_02150.
Urea <=> Urea-1-carboxylate. ATP + Urea + HCO3- <=> ADP + Orthophosphate + Urea-1-carboxylate (R00774, EC 6.3.4.6). Catalysed by urea carboxylase / allophanate hydrolase: VDAG_06924.
Urea-1-carboxylate <=> CO2. Urea-1-carboxylate + H2O <=> 2 CO2 + 2 Ammonia (R00005, EC 3.5.1.54). Catalysed by urea carboxylase / allophanate hydrolase: VDAG_06924.
Prephenate <=> 3-(4-Hydroxyphenyl)pyruvate. Prephenate + NADP+ <=> 3-(4-Hydroxyphenyl)pyruvate + CO2 + NADPH + H+ (R01730, EC 1.3.1.13). Catalysed by prephenate dehydrogenase (NADP+): VDAG_05675.
Isocitrate <=> 2-Oxoglutarate. Isocitrate + NAD+ <=> 2-Oxoglutarate + CO2 + NADH + H+ (R00709, EC 1.1.1.41). Catalysed by isocitrate dehydrogenase (NAD+): VDAG_00455, VDAG_02872.
Isocitrate <=> Oxalosuccinate. Isocitrate + NADP+ <=> Oxalosuccinate + NADPH + H+ (R01899, EC 1.1.1.42). Catalysed by isocitrate dehydrogenase: VDAG_00099.
Oxalosuccinate <=> 2-Oxoglutarate. Oxalosuccinate <=> 2-Oxoglutarate + CO2 (R00268, EC 1.1.1.42). Catalysed by isocitrate dehydrogenase: VDAG_00099.
(S)-Malate <=> Fumarate. (S)-Malate <=> Fumarate + H2O (R01082, EC 4.2.1.2). Catalysed by fumarate hydratase, class II: VDAG_02742.
D-Glucose 1-phosphate <=> ADP-glucose. ADP-glucose + H2O <=> AMP + D-Glucose 1-phosphate (R00951, EC 3.6.1.21). Catalysed by ADP-sugar diphosphatase: VDAG_02673.
D-Glucose 1-phosphate <=> alpha-D-Glucose 6-phosphate (R00959, EC 5.4.2.2). Catalysed by phosphoglucomutase: VDAG_03328.
alpha-D-Glucose 6-phosphate <=> beta-D-Glucose 6-phosphate (R02739, EC 5.1.3.15, 5.3.1.9). Catalysed by glucose-6-phosphate 1-epimerase: VDAG_06807; glucose-6-phosphate isomerase: VDAG_00775.
beta-D-Glucose 6-phosphate <=> D-Glucono-1,5-lactone 6-phosphate. beta-D-Glucose 6-phosphate + NADP+ <=> D-Glucono-1,5-lactone 6-phosphate + NADPH + H+ (R02736, EC 1.1.1.363, 1.1.1.49). Catalysed by glucose-6-phosphate 1-dehydrogenase: VDAG_04488.
D-Glucono-1,5-lactone 6-phosphate <=> 6-Phospho-D-gluconate. D-Glucono-1,5-lactone 6-phosphate + H2O <=> 6-Phospho-D-gluconate (R02035, EC 3.1.1.31). Catalysed by 6-phosphogluconolactonase: VDAG_06513.
6-Phospho-D-gluconate <=> D-Ribulose 5-phosphate. 6-Phospho-D-gluconate + NADP+ <=> D-Ribulose 5-phosphate + CO2 + NADPH + H+ (R01528, EC 1.1.1.44). Catalysed by 6-phosphogluconate dehydrogenase: VDAG_04413.
6-Phospho-D-gluconate <=> D-Ribulose 5-phosphate. 6-Phospho-D-gluconate + NAD+ <=> D-Ribulose 5-phosphate + CO2 + NADH + H+ (R10221, EC 1.1.1.343). Catalysed by 6-phosphogluconate dehydrogenase: VDAG_04413.
beta-D-Glucose 6-phosphate <=> D-Glucono-1,5-lactone 6-phosphate. beta-D-Glucose 6-phosphate + NAD+ <=> D-Glucono-1,5-lactone 6-phosphate + NADH + H+ (R10907, EC 1.1.1.363). Catalysed by glucose-6-phosphate 1-dehydrogenase: VDAG_04488.
alpha-D-Glucose 6-phosphate <=> beta-D-Fructose 6-phosphate (R02740, EC 5.3.1.9). Catalysed by glucose-6-phosphate isomerase: VDAG_00775.
alpha-D-Glucose 6-phosphate <=> D-Fructose 6-phosphate (R13199, EC 5.3.1.9). Catalysed by glucose-6-phosphate isomerase: VDAG_00775.
D-Glucose 1-phosphate <=> D-Glucose 6-phosphate (R08639, EC 5.4.2.2). Catalysed by phosphoglucomutase: VDAG_03328.
D-Glucose 6-phosphate <=> D-Glucose. ATP + D-Glucose <=> ADP + D-Glucose 6-phosphate (R00299, EC 2.7.1.1). Catalysed by hexokinase: VDAG_01913, VDAG_04087, VDAG_05572, VDAG_06161.
D-Glucono-1,5-lactone <=> D-Gluconic acid. D-Glucono-1,5-lactone + H2O <=> D-Gluconic acid (R01519, EC 3.1.1.17). Catalysed by gluconolactonase: VDAG_08282.
D-Gluconic acid <=> 6-Phospho-D-gluconate. ATP + D-Gluconic acid <=> ADP + 6-Phospho-D-gluconate (R01737, EC 2.7.1.12). Catalysed by gluconokinase: VDAG_04362.
D-Glucose 6-phosphate <=> D-Fructose 6-phosphate (R00771, EC 5.3.1.9). Catalysed by glucose-6-phosphate isomerase: VDAG_00775.
D-Glucose 6-phosphate <=> 1D-myo-Inositol 3-phosphate (R07324, EC 5.5.1.4). Catalysed by myo-inositol-1-phosphate synthase: VDAG_00041.
1D-myo-Inositol 3-phosphate <=> myo-Inositol. 1D-myo-Inositol 3-phosphate + H2O <=> myo-Inositol + Orthophosphate (R01187, EC 3.1.3.25). Catalysed by myo-inositol-1(or 4)-monophosphatase: VDAG_00571, VDAG_08172.
Starch <=> D-Glucose 1-phosphate. Starch + Orthophosphate <=> Amylose + D-Glucose 1-phosphate (R02111, EC 2.4.1.1). Catalysed by glycogen phosphorylase: VDAG_08981; glycogen debranching enzyme: VDAG_10382.
Starch <=> Maltose + Dextrin. Starch <=> Dextrin + Maltose (R02112, EC 3.2.1.1). Catalysed by alpha-amylase: VDAG_07715.
Maltodextrin <=> Maltose. Maltodextrin + H2O <=> Maltose (R11262, EC 3.2.1.1). Catalysed by alpha-amylase: VDAG_07715.
alpha,alpha-Trehalose <=> D-Glucose. alpha,alpha-Trehalose + H2O <=> 2 D-Glucose (R00010, EC 3.2.1.28). Catalysed by alpha,alpha-trehalase: VDAG_03038, VDAG_08616.
L-Homoserine <=> O-Succinyl-L-homoserine. Succinyl-CoA + L-Homoserine <=> CoA + O-Succinyl-L-homoserine (R01777, EC 2.3.1.46). Catalysed by homoserine O-acetyltransferase/O-succinyltransferase: VDAG_00612.
O-Succinyl-L-homoserine <=> Succinate + L-Cystathionine. O-Succinyl-L-homoserine + L-Cysteine <=> L-Cystathionine + Succinate (R03260, EC 2.5.1.48). Catalysed by cystathionine gamma-synthase: VDAG_04090, VDAG_09420.
Succinate <=> Succinyl-CoA. GTP + Succinate + CoA <=> GDP + Orthophosphate + Succinyl-CoA (R00432, EC 6.2.1.4). Catalysed by succinyl-CoA synthetase alpha subunit: VDAG_04750; succinyl-CoA synthetase beta subunit: VDAG_07511.
Succinate <=> Succinyl-CoA. ITP + Succinate + CoA <=> IDP + Orthophosphate + Succinyl-CoA (R00727, EC 6.2.1.4). Catalysed by succinyl-CoA synthetase alpha subunit: VDAG_04750; succinyl-CoA synthetase beta subunit: VDAG_07511.
Succinate <=> Fumarate. Quinone + Succinate <=> Hydroquinone + Fumarate (R02164, EC 1.3.5.1). Catalysed by succinate dehydrogenase (ubiquinone) flavoprotein subunit: VDAG_04207; succinate dehydrogenase (ubiquinone) iron-sulfur subunit: VDAG_04438; succinate dehydrogenase (ubiquinone) cytochrome b560 subunit: VDAG_09314; succinate dehydrogenase (ubiquinone) membrane anchor subunit: VDAG_00917.
L-Threonine <=> Glycine. L-Threonine <=> Glycine + Acetaldehyde (R00751, EC 4.1.2.48). Catalysed by threonine aldolase: VDAG_03037.
L-Threonine <=> 2-Oxobutanoate. L-Threonine <=> 2-Oxobutanoate + Ammonia (R00996, EC 4.3.1.19). Catalysed by threonine dehydratase: VDAG_01152, VDAG_08601; L-serine/L-threonine ammonia-lyase: VDAG_09751, VDAG_09970.
dTDP-L-rhamnose <=> dTDP-4-oxo-6-deoxy-D-glucose. dTDP-L-rhamnose + NADP+ <=> dTDP-4-oxo-6-deoxy-D-glucose + NADPH + H+ (R08935, EC 1.1.1.-). Catalysed by 3,5-epimerase/4-reductase: VDAG_06010.
Fe-coproporphyrin III <=> Coproporphyrin III. Fe-coproporphyrin III + 2 H+ <=> Coproporphyrin III + Fe2+ (R11329, EC 4.99.1.9). Catalysed by protoporphyrin/coproporphyrin ferrochelatase: VDAG_10248.
Aminofructose 6-phosphate <=> Iminoerythrose 4-phosphate. Aminofructose 6-phosphate + D-Ribose 5-phosphate <=> Iminoerythrose 4-phosphate + Sedoheptulose 7-phosphate (R06590, EC 2.2.1.1). Catalysed by transketolase: VDAG_00251.
Cadaverine <=> 5-Aminopentanal. Cadaverine + H2O + Oxygen <=> 5-Aminopentanal + Ammonia + Hydrogen peroxide (R06740, EC 1.4.3.21). Catalysed by primary-amine oxidase: VDAG_02821, VDAG_03348, VDAG_06374, VDAG_07314, VDAG_07369, VDAG_08551.
AMP <=> ADP. ADP + H2O <=> AMP + Orthophosphate (R00122, EC 3.6.1.5). Catalysed by Golgi apyrase: VDAG_10433.
AMP <=> ADP. ATP + AMP <=> 2 ADP (R00127, EC 2.7.4.3). Catalysed by adenylate kinase: VDAG_01229; adenylate kinase: VDAG_08302.
AMP <=> IMP. AMP + H2O <=> IMP + Ammonia (R00181, EC 3.5.4.6). Catalysed by AMP deaminase: VDAG_08850.
IMP <=> 1-(5'-Phosphoribosyl)-5-formamido-4-imidazolecarboxamide. IMP + H2O <=> 1-(5'-Phosphoribosyl)-5-formamido-4-imidazolecarboxamide (R01127, EC 3.5.4.10). Catalysed by phosphoribosylaminoimidazolecarboxamide formyltransferase / IMP cyclohydrolase: VDAG_04441.
IMP <=> Xanthosine 5'-phosphate. IMP + NAD+ + H2O <=> Xanthosine 5'-phosphate + NADH + H+ (R01130, EC 1.1.1.205). Catalysed by IMP dehydrogenase: VDAG_01013.
AMP <=> ADP. Nucleoside triphosphate + AMP <=> NDP + ADP (R00333, EC 2.7.4.10). Catalysed by nucleoside-triphosphate--adenylate kinase: VDAG_01040.
L-Asparagine <=> L-Aspartate. L-Asparagine + H2O <=> L-Aspartate + Ammonia (R00485, EC 3.5.1.1). Catalysed by L-asparaginase: VDAG_05317, VDAG_06846.
Sulfate <=> Adenylyl sulfate. ATP + Sulfate <=> Diphosphate + Adenylyl sulfate (R00529, EC 2.7.7.4). Catalysed by sulfate adenylyltransferase: VDAG_02457.
L-Asparagine <=> L-Aspartate. ATP + L-Aspartate + L-Glutamine + H2O <=> AMP + Diphosphate + L-Asparagine + L-Glutamate (R00578, EC 6.3.5.4). Catalysed by asparagine synthase (glutamine-hydrolysing): VDAG_00271.
N-Acetylornithine <=> L-Ornithine. N-Acetylornithine + H2O <=> Acetate + L-Ornithine (R00669, EC 3.5.1.16). Catalysed by acetylornithine deacetylase: VDAG_02948.
(S)-Lactate <=> Pyruvate. (S)-Lactate + NAD+ <=> Pyruvate + NADH + H+ (R00703, EC 1.1.1.27). Catalysed by L-lactate dehydrogenase: VDAG_02077.
Ethanol <=> Acetaldehyde. Ethanol + NADP+ <=> Acetaldehyde + NADPH + H+ (R00746, EC 1.1.1.2). Catalysed by alcohol dehydrogenase (NADP+): VDAG_03397, VDAG_03874, VDAG_05646, VDAG_08959, VDAG_09741, VDAG_10046.
Ethanol <=> Acetaldehyde. Ethanol + NAD+ <=> Acetaldehyde + NADH + H+ (R00754, EC 1.1.1.1). Catalysed by S-(hydroxymethyl)glutathione dehydrogenase / alcohol dehydrogenase: VDAG_00207; alcohol dehydrogenase, propanol-preferring: VDAG_03969, VDAG_04693, VDAG_07507, VDAG_08102, VDAG_10528.
5-Phosphoribosylamine <=> 5-Phospho-alpha-D-ribose 1-diphosphate. 5-Phosphoribosylamine + Diphosphate + L-Glutamate <=> L-Glutamine + 5-Phospho-alpha-D-ribose 1-diphosphate + H2O (R01072, EC 2.4.2.14). Catalysed by amidophosphoribosyltransferase: VDAG_00128.
L-Leucine <=> 4-Methyl-2-oxopentanoate. L-Leucine + 2-Oxoglutarate <=> 4-Methyl-2-oxopentanoate + L-Glutamate (R01090, EC 2.6.1.42). Catalysed by branched-chain amino acid aminotransferase: VDAG_01637, VDAG_01845, VDAG_02852, VDAG_05985.
Butanoyl-CoA <=> Crotonoyl-CoA. Butanoyl-CoA + FAD <=> FADH2 + Crotonoyl-CoA (R01175, EC 1.3.8.7). Catalysed by acyl-CoA dehydrogenase: VDAG_01186, VDAG_03899, VDAG_08463; short-chain 2-methylacyl-CoA dehydrogenase: VDAG_09908.
alpha-D-Glucose <=> beta-D-Glucose (R01602, EC 5.1.3.3). Catalysed by aldose 1-epimerase: VDAG_03992, VDAG_04763, VDAG_06934.
beta-D-Glucose <=> beta-D-Glucose 6-phosphate. ATP + beta-D-Glucose <=> ADP + beta-D-Glucose 6-phosphate (R01600, EC 2.7.1.1). Catalysed by hexokinase: VDAG_01913, VDAG_04087, VDAG_05572, VDAG_06161.
Apo-[acyl-carrier protein] <=> Acyl-carrier protein. CoA + Apo-[acyl-carrier protein] <=> Adenosine 3',5'-bisphosphate + Acyl-carrier protein (R01625, EC 2.7.8.7). Catalysed by holo-[acyl-carrier protein] synthase: VDAG_00515.
alpha-D-Glucose <=> alpha-D-Glucose 6-phosphate. ATP + alpha-D-Glucose <=> ADP + alpha-D-Glucose 6-phosphate (R01786, EC 2.7.1.1). Catalysed by hexokinase: VDAG_01913, VDAG_04087, VDAG_05572, VDAG_06161.
Homoisocitrate <=> 2-Oxoadipate. Homoisocitrate + NAD+ <=> 2-Oxoadipate + CO2 + NADH + H+ (R01934, EC 1.1.1.87). Catalysed by homoisocitrate dehydrogenase: VDAG_01116.
2-Hexaprenyl-3-methyl-5-hydroxy-6-methoxy-1,4-benzoquinone <=> Ubiquinone-6. 2-Hexaprenyl-3-methyl-5-hydroxy-6-methoxy-1,4-benzoquinone + S-Adenosyl-L-methionine <=> Ubiquinone-6 + S-Adenosyl-L-homocysteine (R02175, EC 2.1.1.64). Catalysed by polyprenyldihydroxybenzoate methyltransferase / 3-demethylubiquinol 3-O-methyltransferase: VDAG_01563.
N-Acetylornithine <=> N-Acetyl-L-glutamate 5-semialdehyde. N-Acetylornithine + 2-Oxoglutarate <=> N-Acetyl-L-glutamate 5-semialdehyde + L-Glutamate (R02283, EC 2.6.1.11). Catalysed by acetylornithine aminotransferase: VDAG_07725.
Bilirubin <=> Biliverdin. 2 Bilirubin + Oxygen <=> 2 Biliverdin + 2 H2O (R02394, EC 1.3.3.5). Catalysed by bilirubin oxidase: VDAG_07741.
Prunasin <=> Mandelonitrile. Prunasin + H2O <=> Mandelonitrile + D-Glucose (R02558, EC 3.2.1.21). Catalysed by beta-glucosidase: VDAG_06333, VDAG_07593; beta-glucosidase: VDAG_00134, VDAG_01062, VDAG_01263, VDAG_02542, VDAG_02717, VDAG_03973, VDAG_05580, VDAG_05611, VDAG_06279, VDAG_08139, VDAG_08240, VDAG_08263, VDAG_09280, VDAG_09393, VDAG_09750.
Prunasin <=> Amygdalin. Prunasin + D-Glucose <=> Amygdalin + H2O (R02985, EC 3.2.1.21). Catalysed by beta-glucosidase: VDAG_06333, VDAG_07593; beta-glucosidase: VDAG_00134, VDAG_01062, VDAG_01263, VDAG_02542, VDAG_02717, VDAG_03973, VDAG_05580, VDAG_05611, VDAG_06279, VDAG_08139, VDAG_08240, VDAG_08263, VDAG_09280, VDAG_09393, VDAG_09750.
(S)-3-Hydroxybutanoyl-CoA <=> Crotonoyl-CoA. (S)-3-Hydroxybutanoyl-CoA <=> Crotonoyl-CoA + H2O (R03026, EC 4.2.1.17). Catalysed by enoyl-CoA hydratase: VDAG_02910, VDAG_03757, VDAG_07710.
(S)-2-Methylbutanoyl-CoA <=> 2-Methylbut-2-enoyl-CoA. (S)-2-Methylbutanoyl-CoA + Acceptor <=> 2-Methylbut-2-enoyl-CoA + Reduced acceptor (R03172, EC 1.3.8.5, 1.3.8.7). Catalysed by acyl-CoA dehydrogenase: VDAG_01186, VDAG_03899, VDAG_08463; short-chain 2-methylacyl-CoA dehydrogenase: VDAG_09908.
Links (S)-2-Methylbutanoyl-CoA and CoA. (S)-2-Methylbutanoyl-CoA + Enzyme N6-(dihydrolipoyl)lysine <=> CoA + [Dihydrolipoyllysine-residue (2-methylpropanoyl)transferase] S-(2-methylbutanoyl)dihydrolipoyllysine (R03174, EC 2.3.1.168). Catalysed by 2-oxoisovalerate dehydrogenase E2 component (dihydrolipoyl transacylase): VDAG_04361.
Lathosterol <=> 5alpha-Cholest-8-en-3beta-ol (R03353, EC 5.3.3.5). Catalysed by cholestenol Delta-isomerase: VDAG_03817, VDAG_05867.
5-Phosphoribosylamine <=> 5'-Phosphoribosylglycinamide. ATP + 5-Phosphoribosylamine + Glycine <=> ADP + Orthophosphate + 5'-Phosphoribosylglycinamide (R04144, EC 6.3.4.13). Catalysed by phosphoribosylamine--glycine ligase / phosphoribosylformylglycinamidine cyclo-ligase: VDAG_06304.
5'-Phosphoribosylglycinamide <=> 5'-Phosphoribosyl-N-formylglycinamide. 10-Formyltetrahydrofolate + 5'-Phosphoribosylglycinamide <=> Tetrahydrofolate + 5'-Phosphoribosyl-N-formylglycinamide (R04325, EC 2.1.2.2). Catalysed by phosphoribosylglycinamide formyltransferase: VDAG_02344.
5'-Phosphoribosyl-N-formylglycinamide <=> 2-(Formamido)-N1-(5'-phosphoribosyl)acetamidine. ATP + 5'-Phosphoribosyl-N-formylglycinamide + L-Glutamine + H2O <=> ADP + Orthophosphate + 2-(Formamido)-N1-(5'-phosphoribosyl)acetamidine + L-Glutamate (R04463, EC 6.3.5.3). Catalysed by phosphoribosylformylglycinamidine synthase: VDAG_08407.
2-(Formamido)-N1-(5'-phosphoribosyl)acetamidine <=> Aminoimidazole ribotide. ATP + 2-(Formamido)-N1-(5'-phosphoribosyl)acetamidine <=> ADP + Orthophosphate + Aminoimidazole ribotide (R04208, EC 6.3.3.1). Catalysed by phosphoribosylamine--glycine ligase / phosphoribosylformylglycinamidine cyclo-ligase: VDAG_06304.
1-(5-Phospho-D-ribosyl)-5-amino-4-imidazolecarboxylate <=> Aminoimidazole ribotide. 1-(5-Phospho-D-ribosyl)-5-amino-4-imidazolecarboxylate <=> Aminoimidazole ribotide + CO2 (R04209, EC 4.1.1.21). Catalysed by phosphoribosylaminoimidazole carboxylase: VDAG_04435.
1-(5-Phospho-D-ribosyl)-5-amino-4-imidazolecarboxylate <=> 1-(5'-Phosphoribosyl)-5-amino-4-(N-succinocarboxamide)-imidazole. ATP + 1-(5-Phospho-D-ribosyl)-5-amino-4-imidazolecarboxylate + L-Aspartate <=> ADP + Orthophosphate + 1-(5'-Phosphoribosyl)-5-amino-4-(N-succinocarboxamide)-imidazole (R04591, EC 6.3.2.6). Catalysed by phosphoribosylaminoimidazole-succinocarboxamide synthase: VDAG_01708.
1-(5'-Phosphoribosyl)-5-amino-4-(N-succinocarboxamide)-imidazole <=> 1-(5'-Phosphoribosyl)-5-amino-4-imidazolecarboxamide. 1-(5'-Phosphoribosyl)-5-amino-4-(N-succinocarboxamide)-imidazole <=> Fumarate + 1-(5'-Phosphoribosyl)-5-amino-4-imidazolecarboxamide (R04559, EC 4.3.2.2). Catalysed by adenylosuccinate lyase: VDAG_05582.
1-(5'-Phosphoribosyl)-5-amino-4-imidazolecarboxamide <=> 1-(5'-Phosphoribosyl)-5-formamido-4-imidazolecarboxamide. 10-Formyltetrahydrofolate + 1-(5'-Phosphoribosyl)-5-amino-4-imidazolecarboxamide <=> Tetrahydrofolate + 1-(5'-Phosphoribosyl)-5-formamido-4-imidazolecarboxamide (R04560, EC 2.1.2.3). Catalysed by phosphoribosylaminoimidazolecarboxamide formyltransferase / IMP cyclohydrolase: VDAG_04441.
(2S,3S)-3-Hydroxy-2-methylbutanoyl-CoA <=> 2-Methylbut-2-enoyl-CoA. (2S,3S)-3-Hydroxy-2-methylbutanoyl-CoA <=> 2-Methylbut-2-enoyl-CoA + H2O (R04204, EC 4.2.1.17). Catalysed by enoyl-CoA hydratase: VDAG_02910, VDAG_03757, VDAG_07710.
Homoisocitrate <=> (Z)-But-1-ene-1,2,4-tricarboxylate. Homoisocitrate <=> (Z)-But-1-ene-1,2,4-tricarboxylate + H2O (R04371, EC 4.2.1.36). Catalysed by homoaconitate hydratase: VDAG_08540.
Lathosterol <=> 7-Dehydrocholesterol. Lathosterol + 2 Ferrocytochrome b5 + Oxygen + 2 H+ <=> 7-Dehydrocholesterol + 2 Ferricytochrome b5 + 2 H2O (R07215, EC 1.14.19.20). Catalysed by Delta7-sterol 5-desaturase: VDAG_00248, VDAG_06314.
1,7-Dimethylxanthine <=> 1,7-Dimethyluric acid. 1,7-Dimethylxanthine + Oxygen + H2O <=> 1,7-Dimethyluric acid + Hydrogen peroxide (R07977, EC 1.17.3.2). Catalysed by xanthine dehydrogenase/oxidase: VDAG_07735.
Very-long-chain (3R)-3-hydroxyacyl-CoA <=> Very-long-chain 3-oxoacyl-CoA. Very-long-chain (3R)-3-hydroxyacyl-CoA + NADP+ <=> Very-long-chain 3-oxoacyl-CoA + NADPH + H+ (R10826, EC 1.1.1.330). Catalysed by 17beta-estradiol 17-dehydrogenase / very-long-chain 3-oxoacyl-CoA reductase: VDAG_00743.
Very-long-chain (3R)-3-hydroxyacyl-CoA <=> Very-long-chain trans-2,3-dehydroacyl-CoA. Very-long-chain (3R)-3-hydroxyacyl-CoA <=> Very-long-chain trans-2,3-dehydroacyl-CoA + H2O (R10827, EC 4.2.1.134). Catalysed by very-long-chain (3R)-3-hydroxyacyl-CoA dehydratase: VDAG_04151, VDAG_09815.
Very-long-chain trans-2,3-dehydroacyl-CoA <=> Very-long-chain acyl-CoA. Very-long-chain acyl-CoA + NADP+ <=> Very-long-chain trans-2,3-dehydroacyl-CoA + NADPH + H+ (R10828, EC 1.3.1.93). Catalysed by very-long-chain enoyl-CoA reductase: VDAG_07519.
UDP-glucose <=> D-Glucose 1-phosphate. UTP + D-Glucose 1-phosphate <=> Diphosphate + UDP-glucose (R00289, EC 2.7.7.9). Catalysed by UTP--glucose-1-phosphate uridylyltransferase: VDAG_03025.
UDP-glucose <=> Amylose. UDP-glucose + Amylose <=> UDP + Amylose (R00292, EC 2.4.1.11). Catalysed by glycogen synthase: VDAG_01389; glycogenin: VDAG_04598.
D-Fructose <=> D-Fructose 6-phosphate. ATP + D-Fructose <=> ADP + D-Fructose 6-phosphate (R00760, EC 2.7.1.1). Catalysed by hexokinase: VDAG_01913, VDAG_04087, VDAG_05572, VDAG_06161.
Sucrose <=> D-Fructose. Sucrose + H2O <=> D-Fructose + D-Glucose (R00801, EC 3.2.1.20, 3.2.1.26). Catalysed by alpha-glucosidase: VDAG_01555, VDAG_04509; beta-fructofuranosidase: VDAG_03792, VDAG_05551.
UDP-glucose <=> alpha,alpha'-Trehalose 6-phosphate. UDP-glucose + alpha-D-Glucose 6-phosphate <=> UDP + alpha,alpha'-Trehalose 6-phosphate (R02737, EC 2.4.1.15). Catalysed by trehalose 6-phosphate synthase: VDAG_03989; trehalose 6-phosphate synthase/phosphatase: VDAG_02281.
alpha,alpha'-Trehalose 6-phosphate <=> alpha,alpha-Trehalose. alpha,alpha'-Trehalose 6-phosphate + H2O <=> alpha,alpha-Trehalose + Orthophosphate (R02778, EC 3.1.3.12). Catalysed by trehalose 6-phosphate synthase/phosphatase: VDAG_02281.
(S)-3-Methyl-2-oxopentanoic acid + Enzyme N6-(lipoyl)lysine <=> [Dihydrolipoyllysine-residue (2-methylpropanoyl)transferase] S-(2-methylbutanoyl)dihydrolipoyllysine + CO2 (R04225, EC 1.2.4.4). Catalysed by 2-oxoisovalerate dehydrogenase E1 component subunit alpha: VDAG_05481; 2-oxoisovalerate dehydrogenase E1 component subunit beta: VDAG_01575.
Prephytoene diphosphate <=> all-trans-Phytoene + Diphosphate (R07270, EC 2.5.1.32). Catalysed by 15-cis-phytoene synthase / lycopene beta-cyclase: VDAG_00319.
Episterol + 2 Ferrocytochrome b5 + Oxygen + 2 H+ <=> 5,7,24(28)-Ergostatrienol + 2 Ferricytochrome b5 + 2 H2O (R07505). Catalysed by Delta7-sterol 5-desaturase: VDAG_00248, VDAG_06314.
Enzyme N6-(dihydrolipoyl)lysine + NAD+ <=> Enzyme N6-(lipoyl)lysine + NADH + H+ (R07618, EC 1.8.1.4). Catalysed by dihydrolipoyl dehydrogenase: VDAG_09433.

Other genes on the map:
VDAG_00903: pyruvate decarboxylase [K01568; EC 4.1.1.1]
VDAG_06729: pyruvate decarboxylase [K01568; EC 4.1.1.1]
VDAG_09443: pyruvate decarboxylase [K01568; EC 4.1.1.1]
VDAG_04794: LolT [K20247; EC 4.4.1.36]
VDAG_08264: lolT-1 [K20247; EC 4.4.1.36]
VDAG_02853: trehalose synthase complex regulatory subunit TPS3 [K22337]

Modules complete in this genome:
Valine/isoleucine biosynthesis, pyruvate => valine / 2-oxobutanoate => isoleucine (M00019)
Shikimate pathway, phosphoenolpyruvate + erythrose-4P => chorismate (M00022)
Tryptophan biosynthesis, chorismate => tryptophan (M00023)
Histidine biosynthesis, PRPP => histidine (M00026)
Glyoxylate cycle (M00012)
Ergocalciferol biosynthesis, FPP => ergosterol/ergocalciferol (M00102)
Threonine biosynthesis, aspartate => homoserine => threonine (M00018)
Lycopene biosynthesis, geranylgeranyl-PP => lycopene (M00097)
Leucine biosynthesis, 2-oxoisovalerate => 2-oxoisocaproate (M00432)
Heme biosynthesis, animals and fungi, glycine => heme (M00868)
Ergothioneine biosynthesis, fungi, histidine => ergothioneine (M01061)
Ferricrocin biosynthesis, ornithine => ferricrocin (M01070)
Neurosporaxanthin biosynthesis, fungi, lycopene => neurosporaxanthin (M01042)
